Pentose and glucuronate interconversions - Alteromonas mediterranea UM7
KEGG pathway amai00040
Organism: Alteromonas mediterranea UM7 (Prokaryotes > Bacteria > other Gammaproteobacteria > Alteromonas)
Projected from a reference pathway through KEGG orthologs, so not all of it need apply to this organism.
Class: Metabolism > Carbohydrate metabolism

[Reactions]
  UDP-glucose <=> UDP-glucuronate. UDP-glucose + H2O + 2 NAD+ <=> UDP-glucuronate + 2 NADH + 2 H+ (R00286, EC 1.1.1.22). Catalysed by UDPglucose 6-dehydrogenase: I635_17595.
  D-Xylulose <=> D-Xylulose 5-phosphate. ATP + D-Xylulose <=> ADP + D-Xylulose 5-phosphate (R01639, EC 2.7.1.17). Catalysed by xylulokinase: I635_19765.
  D-Glucose 1-phosphate => UDP-glucose. UTP + D-Glucose 1-phosphate <=> Diphosphate + UDP-glucose (R00289, EC 2.7.7.9). Catalysed by UTP--glucose-1-phosphate uridylyltransferase: I635_04700.
  D-Mannonate <=> 2-Dehydro-3-deoxy-D-gluconate. D-Mannonate <=> 2-Dehydro-3-deoxy-D-gluconate + H2O (R05606, EC 4.2.1.8). Catalysed by mannonate dehydratase: I635_16190.
  D-Xylose <=> D-Xylulose (R01432, EC 5.3.1.5). Catalysed by xylose isomerase: I635_19760.
  D-Ribulose 5-phosphate <=> D-Xylulose 5-phosphate (R01529, EC 5.1.3.1). Catalysed by ribulose-phosphate 3-epimerase: I635_02270.
